Lysine metabolism in Escherichia coli O157 H7 str EC4045
Subsystem of AGORA2 Escherichia coli O157 H7 str EC4045, a genome-scale metabolic model of Escherichia coli O157 H7 str EC4045, version 2.01. It holds 15 reactions and 12 genes.

reaction | equation | compartment | EC | gene rule | PMID
4-hydroxy-tetrahydrodipicolinate synthase | L-Aspartate 4-semialdehyde + Pyruvate ⇌ 4-hydroxy-tetrahydrodipicolinate + H2O + H+ | cytosol | - | 444448.5.580.peg | -
4-hydroxy-tetrahydrodipicolinate reductase | 4-hydroxy-tetrahydrodipicolinate + H+ + NADH ⇌ H2O + NAD+ + 2,3,4,5-Tetrahydrodipicolinate | cytosol | - | 444448.5.2701.peg | -
tetrahydrodipicolinate succinylase | H2O + Succinyl-CoA + 2,3,4,5-Tetrahydrodipicolinate → CoA + N-Succinyl-2-L-amino-6-oxoheptanedioate | cytosol | 2.3.1.117 | 444448.5.2841.peg | -
succinyldiaminopimelate transaminase | 2-Oxoglutarate + N-Succinyl-LL-2,6-diaminoheptanedioate ⇌ L-glutamate + N-Succinyl-2-L-amino-6-oxoheptanedioate | cytosol | 2.6.1.17 | 444448.5.1485_8.peg | -
5-aminopentanoate:2-oxoglutarate aminotransferase | 5-Aminopentanoate + 2-Oxoglutarate ⇌ L-glutamate + 5-Oxopentanoate | cytosol | 2.6.1.48 | - | -
glutarate-semialdehyde:NAD+ oxidoreductase | H2O + NAD+ + 5-Oxopentanoate ⇌ Glutarate + 2 H+ + NADH | cytosol | 1.2.1.20 | - | -
glutaryl-CoA synthetase | ATP + CoA + Glutarate → ADP + glutaryl-CoA(5-) + phosphate | cytosol | 6.2.1.6 | - | -
N-acetyl-L,L-diaminopimelate deacetylase | H2O + N6-Acetyl-LL-2,6-diaminoheptanedioate ⇌ LL-2,6-Diaminoheptanedioate + Acetate | cytosol | 3.5.1.47 | 444448.5.2039_17.peg | -
diaminopimelate epimerase | LL-2,6-Diaminoheptanedioate ⇌ meso-2,6-Diaminoheptanedioate | cytosol | 5.1.1.7 | ECH7EC4045_RS15940 | -
diaminopimelate decarboxylase | meso-2,6-Diaminoheptanedioate + H+ → CO2 + L-lysine | cytosol | 4.1.1.20 | 444448.5.192_21.peg or 444448.5.2055_22.peg | -
Lysine 2,3-aminomutase (EC 5.4.3.2) | L-lysine ⇌ (3S)-3,6-Diaminohexanoate | cytosol | 5.4.3.2 | ECH7EC4045_RS14145 | -
lysine decarboxylase | H+ + L-lysine → 1,5-Diaminopentane + CO2 | cytosol | 4.1.1.18 | ECH7EC4045_RS14215 or ECH7EC4045_RS12185 | -
Cadaverine aminotranferase | 1,5-Diaminopentane + 2-Oxoglutarate → L-glutamate + H2O + H+ + Piperideine | cytosol | - | - | -
Piperideine dehydrogenase | 2 H2O + NAD+ + Piperideine → 5-Aminopentanoate + H+ + NADH | cytosol | 1.5.1 | - | -
succinyl-diaminopimelate desuccinylase | H2O + N-Succinyl-LL-2,6-diaminoheptanedioate → LL-2,6-Diaminoheptanedioate + Succinate | cytosol | 3.5.1.18 | 444448.5.572.peg | -

Genes: 444448.5.2701.peg, 444448.5.580.peg, 444448.5.2039_17.peg, 444448.5.192_21.peg, 444448.5.2055_22.peg, ECH7EC4045_RS15940, ECH7EC4045_RS14145, ECH7EC4045_RS14215, ECH7EC4045_RS12185, 444448.5.572.peg, 444448.5.1485_8.peg, 444448.5.2841.peg